A KEGG organism pathway
Organism: Candidatus Planktophila limnetica (Prokaryotes > Bacteria > Actinomycetota > Planktophila)
Derived from the reference map by orthology, which does not show that the pathway is active here.

## Reaction sequence 1
1. alpha-D-Glucose => alpha-D-Glucose 6-phosphate. ATP + alpha-D-Glucose <=> ADP + alpha-D-Glucose 6-phosphate (R01786, EC 2.7.1.2). Catalysed by glucokinase: PHILAsVB114_02845.
2. alpha-D-Glucose 6-phosphate <=> D-Fructose 6-phosphate (R13199, EC 5.3.1.9). Catalysed by glucose-6-phosphate isomerase: PHILAsVB114_03830.
3. D-Fructose 6-phosphate => D-Fructose 1,6-bisphosphate. ATP + D-Fructose 6-phosphate <=> ADP + D-Fructose 1,6-bisphosphate (R00756, EC 2.7.1.11). Catalysed by ATP-dependent phosphofructokinase / diphosphate-dependent phosphofructokinase: PHILAsVB114_04280.
4. D-Fructose 1,6-bisphosphate <=> Glycerone phosphate + D-Glyceraldehyde 3-phosphate (R01068, EC 4.1.2.13). Catalysed by fructose-bisphosphate aldolase, class II: PHILAsVB114_00400.
5. Glycerone phosphate <=> D-Glyceraldehyde 3-phosphate. D-Glyceraldehyde 3-phosphate <=> Glycerone phosphate (R01015, EC 5.3.1.1). Catalysed by triosephosphate isomerase (TIM): PHILAsVB114_03845.
6. D-Glyceraldehyde 3-phosphate <=> 3-Phospho-D-glyceroyl phosphate. D-Glyceraldehyde 3-phosphate + Orthophosphate + NAD+ <=> 3-Phospho-D-glyceroyl phosphate + NADH + H+ (R01061, EC 1.2.1.12). Catalysed by glyceraldehyde 3-phosphate dehydrogenase (phosphorylating): PHILAsVB114_03855.
7. 3-Phospho-D-glyceroyl phosphate <=> 3-Phospho-D-glycerate. ATP + 3-Phospho-D-glycerate <=> ADP + 3-Phospho-D-glyceroyl phosphate (R01512, EC 2.7.2.3). Catalysed by phosphoglycerate kinase: PHILAsVB114_03850.
8. 3-Phospho-D-glycerate <=> 2-Phospho-D-glycerate. 2-Phospho-D-glycerate <=> 3-Phospho-D-glycerate (R01518, EC 5.4.2.11). Catalysed by 2,3-bisphosphoglycerate-dependent phosphoglycerate mutase: PHILAsVB114_00680.
9. 2-Phospho-D-glycerate <=> Phosphoenolpyruvate. 2-Phospho-D-glycerate <=> Phosphoenolpyruvate + H2O (R00658, EC 4.2.1.11). Catalysed by enolase 1/2/3: PHILAsVB114_00990.
10. Phosphoenolpyruvate => Pyruvate. ATP + Pyruvate <=> ADP + Phosphoenolpyruvate (R00200, EC 2.7.1.40). Catalysed by pyruvate kinase: PHILAsVB114_03950.

## Reaction sequence 2
1. D-Fructose 6-phosphate + D-Glyceraldehyde 3-phosphate <=> D-Erythrose 4-phosphate + D-Xylulose 5-phosphate (R01067, EC 2.2.1.1). Catalysed by transketolase: PHILAsVB114_02005, PHILAsVB114_02010, PHILAsVB114_03820.
2. D-Erythrose 4-phosphate + D-Fructose 6-phosphate <=> Sedoheptulose 7-phosphate + D-Glyceraldehyde 3-phosphate. Sedoheptulose 7-phosphate + D-Glyceraldehyde 3-phosphate <=> D-Erythrose 4-phosphate + D-Fructose 6-phosphate (R08575, EC 2.2.1.2). Catalysed by transaldolase: PHILAsVB114_03825.
3. Sedoheptulose 7-phosphate + D-Glyceraldehyde 3-phosphate <=> D-Ribose 5-phosphate + D-Xylulose 5-phosphate (R01641, EC 2.2.1.1). Catalysed by transketolase: PHILAsVB114_02005, PHILAsVB114_02010, PHILAsVB114_03820.
4. D-Xylulose 5-phosphate <=> D-Ribulose 5-phosphate. D-Ribulose 5-phosphate <=> D-Xylulose 5-phosphate (R01529, EC 5.1.3.1). Catalysed by ribulose-phosphate 3-epimerase: PHILAsVB114_03370.
5. D-Ribulose 5-phosphate <=> D-Ribose 5-phosphate. D-Ribose 5-phosphate <=> D-Ribulose 5-phosphate (R01056, EC 5.3.1.6). Catalysed by ribose 5-phosphate isomerase B: PHILAsVB114_02125.

## Reaction sequence 3
1. Glycine + Lipoylprotein <=> [Protein]-S8-aminomethyldihydrolipoyllysine + CO2 (R03425, EC 1.4.4.2). Catalysed by glycine cleavage system P protein (glycine dehydrogenase): PHILAsVB114_03550.
2. [Protein]-S8-aminomethyldihydrolipoyllysine + Tetrahydrofolate <=> Dihydrolipoylprotein + 5,10-Methylenetetrahydrofolate + Ammonia (R04125, EC 2.1.2.10). Catalysed by glycine cleavage system T protein (aminomethyltransferase): PHILAsVB114_02975.
3. Dihydrolipoylprotein => Lipoylprotein. Dihydrolipoylprotein + NAD+ <=> Lipoylprotein + NADH + H+ (R03815, EC 1.8.1.4). Catalysed by dihydrolipoyl dehydrogenase: PHILAsVB114_02965.
4. From the substrate of step 2: Glycine + Tetrahydrofolate => Ammonia + 5,10-Methylenetetrahydrofolate. Glycine + Tetrahydrofolate + NAD+ <=> 5,10-Methylenetetrahydrofolate + Ammonia + CO2 + NADH + H+ (R01221, EC 1.4.1.27). Catalysed by glycine cleavage system P protein (glycine dehydrogenase): PHILAsVB114_03550; dihydrolipoyl dehydrogenase: PHILAsVB114_02965; glycine cleavage system T protein (aminomethyltransferase): PHILAsVB114_02975; glycine cleavage system H protein: PHILAsVB114_03575.

## Reaction sequence 4
1. Oxaloacetate + Acetyl-CoA <=> Citrate. Citrate + CoA <=> Acetyl-CoA + H2O + Oxaloacetate (R00351, EC 2.3.3.1). Catalysed by citrate synthase: PHILAsVB114_00825.
2. Citrate => Isocitrate. Citrate <=> cis-Aconitate + H2O (R01325, EC 4.2.1.3). Catalysed by aconitate hydratase A / 2-methylisocitrate dehydratase: PHILAsVB114_02765. Then: Isocitrate <=> cis-Aconitate + H2O (R01900, EC 4.2.1.3). Catalysed by aconitate hydratase A / 2-methylisocitrate dehydratase: PHILAsVB114_02765. Alternatively: Citrate <=> Isocitrate (R01324, EC 4.2.1.3). Catalysed by aconitate hydratase A / 2-methylisocitrate dehydratase: PHILAsVB114_02765.
3. Isocitrate => 2-Oxoglutarate. Isocitrate + NADP+ <=> Oxalosuccinate + NADPH + H+ (R01899, EC 1.1.1.42). Catalysed by isocitrate dehydrogenase: PHILAsVB114_01535. Then: Oxalosuccinate <=> 2-Oxoglutarate + CO2 (R00268, EC 1.1.1.42). Catalysed by isocitrate dehydrogenase: PHILAsVB114_01535. Alternatively: Isocitrate + NADP+ <=> 2-Oxoglutarate + CO2 + NADPH + H+ (R00267, EC 1.1.1.42). Catalysed by isocitrate dehydrogenase: PHILAsVB114_01535.

## Reaction sequence 5
1. Phosphoenolpyruvate + CO2 => Oxaloacetate. Orthophosphate + Oxaloacetate <=> H2O + Phosphoenolpyruvate + CO2 (R00345, EC 4.1.1.31). Catalysed by phosphoenolpyruvate carboxylase: PHILAsVB114_00970.
2. Oxaloacetate <=> (S)-Malate. (S)-Malate + NAD+ <=> Oxaloacetate + NADH + H+ (R00342, EC 1.1.1.37). Catalysed by malate dehydrogenase: PHILAsVB114_01530.

## Reaction sequence 6 (genes listed for only part of it)
1. CO2 + D-Ribulose 1,5-bisphosphate => 3-Phospho-D-glycerate. Reaction R00024. No gene is listed for this step.
2. 3-Phospho-D-glycerate <=> 3-Phospho-D-glyceroyl phosphate. Reaction R01512 (PHILAsVB114_03850), as in step 7 of reaction sequence 1.
3. 3-Phospho-D-glyceroyl phosphate <=> D-Glyceraldehyde 3-phosphate. Reaction R01061 (PHILAsVB114_03855), as in step 6 of reaction sequence 1.
4. D-Glyceraldehyde 3-phosphate <=> Glycerone phosphate. Reaction R01015 (PHILAsVB114_03845), as in step 5 of reaction sequence 1.
5. D-Glyceraldehyde 3-phosphate + Glycerone phosphate <=> D-Fructose 1,6-bisphosphate. Reaction R01068 (PHILAsVB114_00400), as in step 4 of reaction sequence 1.
6. D-Fructose 1,6-bisphosphate => D-Fructose 6-phosphate. D-Fructose 1,6-bisphosphate + H2O <=> D-Fructose 6-phosphate + Orthophosphate (R00762, EC 3.1.3.11). Catalysed by fructose-1,6-bisphosphatase II: PHILAsVB114_05730.
7. D-Fructose 6-phosphate + D-Glyceraldehyde 3-phosphate <=> D-Erythrose 4-phosphate + D-Xylulose 5-phosphate. Reaction R01067 (PHILAsVB114_02005, PHILAsVB114_02010, PHILAsVB114_03820), as in step 1 of reaction sequence 2.
8. D-Erythrose 4-phosphate + Glycerone phosphate => Sedoheptulose 1,7-bisphosphate. Sedoheptulose 1,7-bisphosphate <=> Glycerone phosphate + D-Erythrose 4-phosphate (R01829, EC 4.1.2.13). Catalysed by fructose-bisphosphate aldolase, class II: PHILAsVB114_00400.
9. From the product of step 7: D-Erythrose 4-phosphate + D-Fructose 6-phosphate <=> Sedoheptulose 7-phosphate + D-Glyceraldehyde 3-phosphate. Reaction R08575 (PHILAsVB114_03825), as in step 2 of reaction sequence 2.
10. From the product of step 8: Sedoheptulose 1,7-bisphosphate => Sedoheptulose 7-phosphate. Reaction R01845. No gene is listed for this step.
11. Sedoheptulose 7-phosphate + D-Glyceraldehyde 3-phosphate <=> D-Ribose 5-phosphate + D-Xylulose 5-phosphate. Reaction R01641 (PHILAsVB114_02005, PHILAsVB114_02010, PHILAsVB114_03820), as in step 3 of reaction sequence 2.
12. D-Ribose 5-phosphate <=> D-Ribulose 5-phosphate. Reaction R01056 (PHILAsVB114_02125), as in step 5 of reaction sequence 2.
13. From the product of step 11: D-Xylulose 5-phosphate <=> D-Ribulose 5-phosphate. Reaction R01529 (PHILAsVB114_03370), as in step 4 of reaction sequence 2.
14. D-Ribulose 5-phosphate => D-Ribulose 1,5-bisphosphate. Reaction R01523. No gene is listed for this step.

## Reaction sequence 7
1. Acetyl-CoA + Oxaloacetate <=> Citrate. Reaction R00351 (PHILAsVB114_00825), as in step 1 of reaction sequence 4.
2. Citrate => Isocitrate. Reaction R01325 (PHILAsVB114_02765), as in step 2 of reaction sequence 4. Then: Reaction R01900 (PHILAsVB114_02765), as in step 2 of reaction sequence 4. Alternatively: Reaction R01324 (PHILAsVB114_02765), as in step 2 of reaction sequence 4.
3. Isocitrate => 2-Oxoglutarate. Reaction R01899 (PHILAsVB114_01535), as in step 3 of reaction sequence 4. Then: Reaction R00268 (PHILAsVB114_01535), as in step 3 of reaction sequence 4. Alternatively: Reaction R00267 (PHILAsVB114_01535), as in step 3 of reaction sequence 4.
4. 2-Oxoglutarate + Enzyme N6-(lipoyl)lysine => [Dihydrolipoyllysine-residue succinyltransferase] S-succinyldihydrolipoyllysine. 2-Oxoglutarate + Thiamin diphosphate <=> 3-Carboxy-1-hydroxypropyl-ThPP + CO2 (R00621, EC 1.2.4.2). Catalysed by multifunctional 2-oxoglutarate metabolism enzyme: kgd (PHILAsVB114_06035). Then: 3-Carboxy-1-hydroxypropyl-ThPP + Enzyme N6-(lipoyl)lysine <=> [Dihydrolipoyllysine-residue succinyltransferase] S-succinyldihydrolipoyllysine + Thiamin diphosphate (R03316, EC 1.2.4.2). Catalysed by multifunctional 2-oxoglutarate metabolism enzyme: kgd. Alternatively: 2-Oxoglutarate + Enzyme N6-(lipoyl)lysine <=> [Dihydrolipoyllysine-residue succinyltransferase] S-succinyldihydrolipoyllysine + CO2 (R01700, EC 1.2.4.2). Catalysed by multifunctional 2-oxoglutarate metabolism enzyme: kgd.
5. [Dihydrolipoyllysine-residue succinyltransferase] S-succinyldihydrolipoyllysine => Succinyl-CoA + Enzyme N6-(dihydrolipoyl)lysine. Succinyl-CoA + Enzyme N6-(dihydrolipoyl)lysine <=> CoA + [Dihydrolipoyllysine-residue succinyltransferase] S-succinyldihydrolipoyllysine (R02570, EC 2.3.1.61). Catalysed by multifunctional 2-oxoglutarate metabolism enzyme: kgd.
6. Enzyme N6-(dihydrolipoyl)lysine => Enzyme N6-(lipoyl)lysine. Enzyme N6-(dihydrolipoyl)lysine + NAD+ <=> Enzyme N6-(lipoyl)lysine + NADH + H+ (R07618, EC 1.8.1.4). Catalysed by dihydrolipoyl dehydrogenase: PHILAsVB114_02965.
7. Succinyl-CoA <=> Succinate. ATP + Succinate + CoA <=> ADP + Orthophosphate + Succinyl-CoA (R00405, EC 6.2.1.5). Catalysed by succinyl-CoA synthetase alpha subunit: PHILAsVB114_01500; succinyl-CoA synthetase beta subunit: PHILAsVB114_01495.
8. Succinate <=> Fumarate. Quinone + Succinate <=> Hydroquinone + Fumarate (R02164, EC 1.3.5.1). Catalysed by succinate dehydrogenase flavoprotein subunit: PHILAsVB114_00110; succinate dehydrogenase iron-sulfur subunit: PHILAsVB114_00115.
9. Fumarate <=> (S)-Malate. (S)-Malate <=> Fumarate + H2O (R01082, EC 4.2.1.2). Catalysed by fumarate hydratase, class I: PHILAsVB114_01070.
10. (S)-Malate <=> Oxaloacetate. Reaction R00342 (PHILAsVB114_01530), as in step 2 of reaction sequence 5.

## Reaction sequence 8 (genes listed for only part of it)
1. 3-Phospho-D-glycerate => 3-Phosphonooxypyruvate. Reaction R01513. No gene is listed for this step.
2. 3-Phosphonooxypyruvate => O-Phospho-L-serine. O-Phospho-L-serine + 2-Oxoglutarate <=> 3-Phosphonooxypyruvate + L-Glutamate (R04173, EC 2.6.1.52). Catalysed by phosphoserine aminotransferase: PHILAsVB114_00815.
3. O-Phospho-L-serine => L-Serine. O-Phospho-L-serine + H2O <=> L-Serine + Orthophosphate (R00582, EC 3.1.3.3). Catalysed by phosphoserine phosphatase: PHILAsVB114_03385.

## Further reactions
* Acetyl-CoA => Malonyl-CoA. ATP + Acetyl-CoA + HCO3- <=> ADP + Orthophosphate + Malonyl-CoA (R00742, EC 6.4.1.2). Catalysed by acetyl-CoA/propionyl-CoA/long-chain acyl-CoA carboxylase, biotin carboxylase, biotin carboxyl carrier protein: PHILAsVB114_01635; acetyl-CoA/propionyl-CoA carboxylase carboxyl transferase subunit: PHILAsVB114_05240.
* Propanoyl-CoA => (S)-Methylmalonyl-CoA. ATP + Propanoyl-CoA + HCO3- <=> ADP + Orthophosphate + (S)-Methylmalonyl-CoA (R01859, EC 6.4.1.3). Catalysed by acetyl-CoA/propionyl-CoA/long-chain acyl-CoA carboxylase, biotin carboxylase, biotin carboxyl carrier protein: PHILAsVB114_01635; acetyl-CoA/propionyl-CoA carboxylase carboxyl transferase subunit: PHILAsVB114_05240; propionyl-CoA/long-chain acyl-CoA carboxylase carboxyl transferase subunit: PHILAsVB114_01650.
* Glycine => L-Serine. 5,10-Methylenetetrahydrofolate + Glycine + H2O <=> Tetrahydrofolate + L-Serine (R00945, EC 2.1.2.1). Catalysed by glycine hydroxymethyltransferase: PHILAsVB114_05790.
* (S)-Malate <=> Pyruvate. (S)-Malate + NAD+ <=> Pyruvate + CO2 + NADH + H+ (R00214, EC 1.1.1.38). Catalysed by malate dehydrogenase (oxaloacetate-decarboxylating): PHILAsVB114_00300.
* Acetate => Acetyl-CoA. ATP + Acetate + CoA <=> AMP + Diphosphate + Acetyl-CoA (R00235, EC 6.2.1.1). Catalysed by acetyl-CoA synthetase: PHILAsVB114_00395.
* Formate + Tetrahydrofolate => 10-Formyltetrahydrofolate. Tetrahydrofolate + Formate + ATP <=> ADP + Orthophosphate + 10-Formyltetrahydrofolate (R00943, EC 6.3.4.3). Catalysed by formate--tetrahydrofolate ligase: PHILAsVB114_04915.
* 10-Formyltetrahydrofolate => 5,10-Methenyltetrahydrofolate. 5,10-Methenyltetrahydrofolate + H2O <=> 10-Formyltetrahydrofolate + H+ (R01655, EC 3.5.4.9). Catalysed by methylenetetrahydrofolate dehydrogenase (NADP+) / methenyltetrahydrofolate cyclohydrolase: PHILAsVB114_01520.
* 5,10-Methenyltetrahydrofolate => 5,10-Methylenetetrahydrofolate. 5,10-Methylenetetrahydrofolate + NADP+ <=> 5,10-Methenyltetrahydrofolate + NADPH (R01220, EC 1.5.1.5). Catalysed by methylenetetrahydrofolate dehydrogenase (NADP+) / methenyltetrahydrofolate cyclohydrolase: PHILAsVB114_01520.
* 5,10-Methylenetetrahydrofolate => 5-Methyltetrahydrofolate. 5-Methyltetrahydrofolate + NAD+ <=> 5,10-Methylenetetrahydrofolate + NADH + H+ (R07168, EC 1.5.1.54). Catalysed by methylenetetrahydrofolate reductase (NADH): PHILAsVB114_04880.
* 3-Oxopropanoate => Acetyl-CoA. 3-Oxopropanoate + CoA + NAD+ <=> Acetyl-CoA + CO2 + NADH + H+ (R00705, EC 1.2.1.18, 1.2.1.27). Catalysed by malonate-semialdehyde dehydrogenase (acetylating) / methylmalonate-semialdehyde dehydrogenase: PHILAsVB114_06180.
* 3-Oxopropanoate => Acetyl-CoA. 3-Oxopropanoate + CoA + NADP+ <=> Acetyl-CoA + CO2 + NADPH + H+ (R00706, EC 1.2.1.18). Catalysed by malonate-semialdehyde dehydrogenase (acetylating) / methylmalonate-semialdehyde dehydrogenase: PHILAsVB114_06180.
* Trimethylamine => 2-(Methylthio)ethanesulfonate. Trimethylamine + Coenzyme M <=> 2-(Methylthio)ethanesulfonate + Dimethylamine (R09124, EC 2.1.1.250). Catalysed by trimethylamine---corrinoid protein Co-methyltransferase: PHILAsVB114_04860.
* O-Acetyl-L-serine + Hydrogen sulfide => L-Cysteine. O-Acetyl-L-serine + Hydrogen sulfide <=> L-Cysteine + Acetate (R00897, EC 2.5.1.47). Catalysed by cysteine synthase: PHILAsVB114_05145.
* D-Ribose 5-phosphate <=> 5-Phospho-alpha-D-ribose 1-diphosphate. ATP + D-Ribose 5-phosphate <=> AMP + 5-Phospho-alpha-D-ribose 1-diphosphate (R01049, EC 2.7.6.1). Catalysed by ribose-phosphate pyrophosphokinase: PHILAsVB114_00955.
* 2-Oxoglutarate <=> L-Glutamate. L-Glutamate + NADP+ + H2O <=> 2-Oxoglutarate + Ammonia + NADPH + H+ (R00248, EC 1.4.1.3). Catalysed by glutamate dehydrogenase (NAD(P)+): PHILAsVB114_00240.
* (Z)-But-2-ene-1,2,3-tricarboxylate <=> (2S,3R)-3-Hydroxybutane-1,2,3-tricarboxylate. (2S,3R)-3-Hydroxybutane-1,2,3-tricarboxylate <=> (Z)-But-2-ene-1,2,3-tricarboxylate + H2O (R04425, EC 4.2.1.99). Catalysed by aconitate hydratase A / 2-methylisocitrate dehydratase: PHILAsVB114_02765.
* Pyruvate => Acetyl-CoA. Pyruvate + CoA + NAD+ <=> Acetyl-CoA + CO2 + NADH + H+ (R00209, EC 1.2.1.104). Catalysed by pyruvate dehydrogenase E1 component: PHILAsVB114_05670; dihydrolipoyl dehydrogenase: PHILAsVB114_02965; pyruvate dehydrogenase E2 component (dihydrolipoyllysine-residue acetyltransferase): PHILAsVB114_02960.
* 2-Oxoglutarate => Succinyl-CoA. 2-Oxoglutarate + CoA + NAD+ <=> Succinyl-CoA + CO2 + NADH + H+ (R08549, EC 1.2.1.105). Catalysed by dihydrolipoyl dehydrogenase: PHILAsVB114_02965; multifunctional 2-oxoglutarate metabolism enzyme: kgd.
* alpha-D-Glucose 6-phosphate <=> beta-D-Fructose 6-phosphate (R02740, EC 5.3.1.9). Catalysed by glucose-6-phosphate isomerase: PHILAsVB114_03830.
* Formate => CO2. Formate + NAD+ <=> H+ + CO2 + NADH (R00519, EC 1.17.1.9). Catalysed by formate dehydrogenase iron-sulfur subunit: PHILAsVB114_04905; formate dehydrogenase subunit gamma: PHILAsVB114_04910.

The pathway described above: Carbon metabolism - Candidatus Planktophila limnetica
KEGG pathway plim01200
Class: Pathway map

Carbon metabolism is the most basic aspect of life. This map presents an overall view of central carbon metabolism, where the number of carbons is shown for each compound denoted by a circle, excluding a cofactor (CoA, CoM, THF, or THMPT) that is replaced by an asterisk. The map contains carbon utilization pathways of glycolysis (map00010), pentose phosphate pathway (map00030), and citrate cycle (map00020), and six known carbon fixation pathways (map00710 and map00720) as well as some pathways of methane metabolism (map00680). The six carbon fixation pathways are: (1) reductive pentose phosphate cycle (Calvin cycle) in plants and cyanobacteria that perform oxygenic photosynthesis, (2) reductive citrate cycle in photosynthetic green sulfur bacteria and some chemolithoautotrophs, (3) 3-hydroxypropionate bi-cycle in photosynthetic green nonsulfur bacteria, two variants of 4-hydroxybutyrate pathways in Crenarchaeota called (4) hydroxypropionate-hydroxybutyrate cycle and (5) dicarboxylate-hydroxybutyrate cycle, and (6) reductive acetyl-CoA pathway in methanogenic bacteria.

## Modules complete in this genome
* Citrate cycle, first carbon oxidation, oxaloacetate => 2-oxoglutarate (M00010)
* Glycolysis, core module involving three-carbon compounds (M00002)
* PRPP biosynthesis, ribose-5P => PRPP (M00005)
* Glycolysis (Embden-Meyerhof pathway), glucose => pyruvate (M00001)
* Pentose phosphate pathway, non-oxidative phase, fructose-6P => ribose-5P (M00007)
* Glycine cleavage system (M00621)
* CAM (Crassulacean acid metabolism), dark (M00168)
* Pyruvate oxidation, pyruvate => acetyl-CoA (M00307)
